Transport, Inner Membrane in Bifidobacterium breve DSM 20213 JCM 1192
Subsystem of EMBL GEMs Bifidobacterium breve DSM 20213 JCM 1192, a genome-scale metabolic model of Bifidobacterium breve DSM 20213 JCM 1192. It holds 79 reactions and 37 genes.
The model file names no subsystems; reactions are grouped by the subsystem or pathway that their identifiers have in BiGG, VMH, KEGG or MetaCyc, so a group may be only a fragment of its pathway.

reaction | equation | compartment | EC | gene rule | PMID
12DGR160tipp: 1,2 diacylglycerol transport via flipping (periplasm to cytoplasm, n-C16:0) | 1,2-Diacyl-sn-glycerol (dihexadecanoyl, n-C16:0) [periplasm] → 1,2-Diacyl-sn-glycerol (dihexadecanoyl, n-C16:0) [cytosol] | several | - | - | -
2AGPA160tipp: 2-Acyl-sn-glycero-3-phosphatidate (n-C16:0) transporter via facilitated diffusion (periplasm) | 2-hexadecanoyl-sn-glycerol 3-phosphate [periplasm] → 2-hexadecanoyl-sn-glycerol 3-phosphate [cytosol] | several | - | - | -
2AGPE120tipp: 2-Acyl-sn-glycero-3-phosphoethanolamine (n-C12:0) transporter via facilitated diffusion (periplasm) | 2-Acyl-sn-glycero-3-phosphoethanolamine (n-C12:0) [periplasm] → 2-Acyl-sn-glycero-3-phosphoethanolamine (n-C12:0) [cytosol] | several | - | - | -
2AGPE140tipp: 2-Acyl-sn-glycero-3-phosphoethanolamine (n-C14:0) transporter via facilitated diffusion (periplasm) | 2-Acyl-sn-glycero-3-phosphoethanolamine (n-C14:0) [periplasm] → 2-Acyl-sn-glycero-3-phosphoethanolamine (n-C14:0) [cytosol] | several | - | - | -
2AGPE141tipp: 2-Acyl-sn-glycero-3-phosphoethanolamine (n-C14:1) transporter via facilitated diffusion (periplasm) | 2-Acyl-sn-glycero-3-phosphoethanolamine (n-C14:1) [periplasm] → 2-Acyl-sn-glycero-3-phosphoethanolamine (n-C14:1) [cytosol] | several | - | - | -
2AGPE160tipp: 2-Acyl-sn-glycero-3-phosphoethanolamine (n-C16:0) transporter via facilitated diffusion (periplasm) | 2-Acyl-sn-glycero-3-phosphoethanolamine (n-C16:0) [periplasm] → 2-Acyl-sn-glycero-3-phosphoethanolamine (n-C16:0) [cytosol] | several | - | - | -
2AGPE161tipp: 2-Acyl-sn-glycero-3-phosphoethanolamine (n-C16:1) transporter via facilitated diffusion (periplasm) | 2-Acyl-sn-glycero-3-phosphoethanolamine (n-C16:1) [periplasm] → 2-Acyl-sn-glycero-3-phosphoethanolamine (n-C16:1) [cytosol] | several | - | - | -
2AGPE180tipp: 2-Acyl-sn-glycero-3-phosphoethanolamine (n-C18:0) transporter via facilitated diffusion (periplasm) | 2-Acyl-sn-glycero-3-phosphoethanolamine (n-C18:0) [periplasm] → 2-Acyl-sn-glycero-3-phosphoethanolamine (n-C18:0) [cytosol] | several | - | - | -
2AGPE181tipp: 2-Acyl-sn-glycero-3-phosphoethanolamine (n-C18:1) transporter via facilitated diffusion (periplasm) | 2-Acyl-sn-glycero-3-phosphoethanolamine (n-C18:1) [periplasm] → 2-Acyl-sn-glycero-3-phosphoethanolamine (n-C18:1) [cytosol] | several | - | - | -
2AGPG160tipp: 2-Acyl-sn-glycero-3-phosphoglycerol (n-C16:0) transporter via facilitated diffusion (periplasm) | 2-Acyl-sn-glycero-3-phosphoglycerol (n-C16:0) [periplasm] → 2-Acyl-sn-glycero-3-phosphoglycerol (n-C16:0) [cytosol] | several | - | - | -
4HOXPACt2pp: 4 hydroxyphenylacetate transport in via proton symport periplasm | H+ [periplasm] + 4-Hydroxyphenylacetate [periplasm] → H+ [cytosol] + 4-Hydroxyphenylacetate [cytosol] | several | - | BBBR_RS03315 | -
ACGAptspp: N-Acetyl-D-glucosamine transport via PEP:Pyr PTS  (periplasm) | Phosphoenolpyruvate [cytosol] + N-Acetyl-D-glucosamine [periplasm] → N-Acetyl-D-glucosamine 6-phosphate [cytosol] + Pyruvate [cytosol] | several | - | nagE and BBBR_RS00805 | -
ADEt2rpp: Adenine transport via proton symport (reversible) (periplasm) | Adenine [periplasm] + H+ [periplasm] ⇌ Adenine [cytosol] + H+ [cytosol] | several | - | BBBR_RS08605 | -
ALAt2pp: L-alanine transport in via proton symport (periplasm) | L-Alanine [periplasm] + H+ [periplasm] → L-Alanine [cytosol] + H+ [cytosol] | several | - | BBBR_RS09410 | -
BALAt2pp: Beta-alanine transport in via proton symport (periplasm) | Beta-Alanine [periplasm] + H+ [periplasm] → Beta-Alanine [cytosol] + H+ [cytosol] | several | - | BBBR_RS09410 | -
CA2abcpp: Calcium transport via ABC system (periplasm) | ATP [cytosol] + H2O [cytosol] + Calcium [periplasm] → ADP [cytosol] + Calcium [cytosol] + H+ [cytosol] + Phosphate [cytosol] | several | 3.6.3.8 | BBBR_RS06070 | -
CELBpts: Cellobiose transport via PEPPyr PTS | Phosphoenolpyruvate [cytosol] + Cellobiose [extracellular space] → Pyruvate [cytosol] + 6pgg c [cytosol] | several | - | - | -
CRNt2rpp: L-carnitine outward transport (H+ antiport) | L-Carnitine [periplasm] + H+ [periplasm] ⇌ L-Carnitine [cytosol] + H+ [cytosol] | several | - | BBBR_RS07140 | -
CTBTabcpp: Crotonobetaine transport via ABC system (periplasm) | ATP [cytosol] + H2O [cytosol] + Crotonobetaine [periplasm] → ADP [cytosol] + Crotonobetaine [cytosol] + H+ [cytosol] + Phosphate [cytosol] | several | - | - | -
CTBTt2rpp: Cronobetaine outward transport (H+ antiport) | Crotonobetaine [periplasm] + H+ [periplasm] ⇌ Crotonobetaine [cytosol] + H+ [cytosol] | several | - | BBBR_RS07140 | -
CUabcpp: Copper transport via ABC system (periplasm) | ATP [cytosol] + H2O [cytosol] + Cu2+ [periplasm] → ADP [cytosol] + Cu2+ [cytosol] + H+ [cytosol] + Phosphate [cytosol] | several | 3.6.3.4 | WP_032738108.1 | -
DALAt2pp: D-alanine transport in via proton symport (periplasm) | D-Alanine [periplasm] + H+ [periplasm] → D-Alanine [cytosol] + H+ [cytosol] | several | - | BBBR_RS09410 | -
DSERt2pp: D-serine transport in via proton symport (periplasm) | H+ [periplasm] + D-Serine [periplasm] → H+ [cytosol] + D-Serine [cytosol] | several | - | BBBR_RS09410 | -
FE2Gabcpp: Iron (II) transport via ABC system (GTP) (periplasm) | GTP [cytosol] + H2O [cytosol] + Fe2+ [periplasm] → Fe2+ [cytosol] + GDP [cytosol] + H+ [cytosol] + Phosphate [cytosol] | several | - | era | -
FE3Gabcpp: Iron (III) transport via ABC system (GTP) (periplasm) | GTP [cytosol] + H2O [cytosol] + Fe3+ [periplasm] → Fe3+ [cytosol] + GDP [cytosol] + H+ [cytosol] + Phosphate [cytosol] | several | - | era | -
FUCtpp: L-fucose transport via proton symport (periplasm) | L-Fucose [periplasm] + H+ [periplasm] ⇌ L-Fucose [cytosol] + H+ [cytosol] | several | - | BBBR_RS08905 | -
FUMt2_3pp: Fumarate transport via proton symport (3 H) (periplasm) | Fumarate [periplasm] + 3 H+ [periplasm] → Fumarate [cytosol] + 3 H+ [cytosol] | several | - | dcuC | -
SUCFUMtpp: Succinate:fumarate antiporter (periplasm) | Succinate [cytosol] + Fumarate [periplasm] ⇌ Fumarate [cytosol] + Succinate [periplasm] | several | - | dcuC | -
GLCptspp: D-glucose transport via PEP:Pyr PTS (periplasm) | Phosphoenolpyruvate [cytosol] + D-Glucose [periplasm] → D-Glucose 6-phosphate [cytosol] + Pyruvate [cytosol] | several | - | BBBR_RS09585 and BBBR_RS00805 | -
GLCt2pp: D-glucose transport in via proton symport (periplasm) | D-Glucose [periplasm] + H+ [periplasm] → D-Glucose [cytosol] + H+ [cytosol] | several | - | BBBR_RS04100 | -
GLYBt2pp: Glycine betaine transport via proton symport (periplasm) | Glycine betaine [periplasm] + H+ [periplasm] → Glycine betaine [cytosol] + H+ [cytosol] | several | - | BBBR_RS07140 | -
GLYCtpp: Glycerol transport via channel (periplasm) | Glycerol [cytosol] ⇌ Glycerol [periplasm] | several | - | none (spontaneous) | -
GLYt2pp: Glycine transport in via proton symport (periplasm) | Glycine [periplasm] + H+ [periplasm] → Glycine [cytosol] + H+ [cytosol] | several | - | BBBR_RS09410 | -
H2Otpp: H2O transport via diffusion (periplasm) | H2O [periplasm] ⇌ H2O [cytosol] | several | - | BBBR_RS04920 (can also be spontaneous) | -
HISabcpp: L-histidine transport via ABC system (periplasm) | ATP [cytosol] + H2O [cytosol] + L-Histidine [periplasm] → ADP [cytosol] + H+ [cytosol] + L-Histidine [cytosol] + Phosphate [cytosol] | several | 3.6.3.21 | BBBR_RS02280 and BBBR_RS02285 | -
HISt2rpp: L-histidine reversible transport via proton symport (periplasm) | H+ [periplasm] + L-Histidine [periplasm] ⇌ H+ [cytosol] + L-Histidine [cytosol] | several | - | BBBR_RS09425 | -
LCTSt3ipp: Lactose transport via proton aniport (periplasm) | Lactose [cytosol] + H+ [periplasm] → H+ [cytosol] + Lactose [periplasm] | several | - | BBBR_RS06775 | -
MMETt2pp: S-methylmethionine permease (periplasm) | H+ [periplasm] + S-Methyl-L-methionine [periplasm] → H+ [cytosol] + S-Methyl-L-methionine [cytosol] | several | - | BBBR_RS05055 | -
MNt2pp: Manganese (Mn+2) transport in via proton symport (periplasm) | H+ [periplasm] + Mn2+ [periplasm] → H+ [cytosol] + Mn2+ [cytosol] | several | - | BBBR_RS01890 | -
PA160abcpp: Phosphatidate transport via ABC system (n-C16:0, periplasm) | ATP [cytosol] + H2O [cytosol] + 1,2-dihexadecanoyl-sn-glycerol 3-phosphate [cytosol] → ADP [cytosol] + H+ [cytosol] + Phosphate [cytosol] + 1,2-dihexadecanoyl-sn-glycerol 3-phosphate [periplasm] | several | - | BBBR_RS09315 | -
PE120abcpp: Phosphatidylethanolamine transport via ABC system (n-C12:0, periplasm) | ATP [cytosol] + H2O [cytosol] + Phosphatidylethanolamine (didodecanoyl, n-C12:0) [cytosol] → ADP [cytosol] + H+ [cytosol] + Phosphate [cytosol] + Phosphatidylethanolamine (didodecanoyl, n-C12:0) [periplasm] | several | - | BBBR_RS09315 or BBBR_RS07470 | -
PE140abcpp: Phosphatidylethanolamine transport via ABC system (n-C14:0, periplasm) | ATP [cytosol] + H2O [cytosol] + Phosphatidylethanolamine (ditetradecanoyl, n-C14:0) [cytosol] → ADP [cytosol] + H+ [cytosol] + Phosphate [cytosol] + Phosphatidylethanolamine (ditetradecanoyl, n-C14:0) [periplasm] | several | - | BBBR_RS09315 | -
PE141abcpp: Phosphatidylethanolamine transport via ABC system (n-C14:1, periplasm) | ATP [cytosol] + H2O [cytosol] + Phosphatidylethanolamine (ditetradec-7-enoyl, n-C14:1) [cytosol] → ADP [cytosol] + H+ [cytosol] + Phosphate [cytosol] + Phosphatidylethanolamine (ditetradec-7-enoyl, n-C14:1) [periplasm] | several | - | BBBR_RS09315 | -
PE160abcpp: Phosphatidylethanolamine transport via ABC system (n-C16:0, periplasm) | ATP [cytosol] + H2O [cytosol] + Phosphatidylethanolamine (dihexadecanoyl, n-C16:0) [cytosol] → ADP [cytosol] + H+ [cytosol] + Phosphate [cytosol] + Phosphatidylethanolamine (dihexadecanoyl, n-C16:0) [periplasm] | several | - | BBBR_RS09315 or BBBR_RS07470 | -
PE161abcpp: Phosphatidylethanolamine transport via ABC system (n-C16:1, periplasm) | ATP [cytosol] + H2O [cytosol] + Phosphatidylethanolamine (dihexadec-9enoyl, n-C16:1) [cytosol] → ADP [cytosol] + H+ [cytosol] + Phosphate [cytosol] + Phosphatidylethanolamine (dihexadec-9enoyl, n-C16:1) [periplasm] | several | - | BBBR_RS09315 or BBBR_RS07470 | -
PE180abcpp: Phosphatidylethanolamine transport via ABC system (n-C18:0, periplasm) | ATP [cytosol] + H2O [cytosol] + Phosphatidylethanolamine (dioctadecanoyl, n-C18:0) [cytosol] → ADP [cytosol] + H+ [cytosol] + Phosphate [cytosol] + Phosphatidylethanolamine (dioctadecanoyl, n-C18:0) [periplasm] | several | - | BBBR_RS09315 or BBBR_RS07470 | -
PE181abcpp: Phosphatidylethanolamine transport via ABC system (n-C18:1, periplasm) | ATP [cytosol] + H2O [cytosol] + Phosphatidylethanolamine (dioctadec-11-enoyl, n-C18:1) [cytosol] → ADP [cytosol] + H+ [cytosol] + Phosphate [cytosol] + Phosphatidylethanolamine (dioctadec-11-enoyl, n-C18:1) [periplasm] | several | - | BBBR_RS09315 or BBBR_RS07470 | -
PG160abcpp: Phosphatidylglycerol transport via ABC system (n-C16:0, periplasm) | ATP [cytosol] + H2O [cytosol] + Phosphatidylglycerol (dihexadecanoyl, n-C16:0) [cytosol] → ADP [cytosol] + H+ [cytosol] + Phosphate [cytosol] + Phosphatidylglycerol (dihexadecanoyl, n-C16:0) [periplasm] | several | - | BBBR_RS09315 | -
PGP160abcpp: Phosphatidylglycerophosphate transport via ABC system (n-C16:0, periplasm) | ATP [cytosol] + H2O [cytosol] + Phosphatidylglycerophosphate (dihexadecanoyl, n-C16:0) [cytosol] → ADP [cytosol] + H+ [cytosol] + Phosphate [cytosol] + Phosphatidylglycerophosphate (dihexadecanoyl, n-C16:0) [periplasm] | several | - | BBBR_RS09315 or BBBR_RS07470 | -
PHEt2rpp: L-phenylalanine reversible transport via proton symport (periplasm) | H+ [periplasm] + L-Phenylalanine [periplasm] ⇌ H+ [cytosol] + L-Phenylalanine [cytosol] | several | - | BBBR_RS09425 or yddG | -
PPAt4pp: Na+/Propionate symporter (periplasm) | Sodium [periplasm] + Propionate (n-C3:0) [periplasm] → Sodium [cytosol] + Propionate (n-C3:0) [cytosol] | several | - | WP_032738203.1 | -
PROt2rpp: L-proline reversible transport via proton symport (periplasm) | H+ [periplasm] + L-Proline [periplasm] ⇌ H+ [cytosol] + L-Proline [cytosol] | several | - | BBBR_RS07140 | -
PROt4pp: Na+/Proline-L symporter (periplasm) | Sodium [periplasm] + L-Proline [periplasm] → Sodium [cytosol] + L-Proline [cytosol] | several | - | WP_032738203.1 | -
RIBabcpp: D-ribose transport via ABC system (periplasm) | ATP [cytosol] + H2O [cytosol] + D-Ribose [periplasm] → ADP [cytosol] + H+ [cytosol] + Phosphate [cytosol] + D-Ribose [cytosol] | several | 3.6.3.17 | WP_003829667.1 | -
TRPt2rpp: L-tryptophan reversible transport via proton symport (periplasm) | H+ [periplasm] + L-Tryptophan [periplasm] ⇌ H+ [cytosol] + L-Tryptophan [cytosol] | several | - | BBBR_RS09425 or yddG | -
TYRt2rpp: L-tyrosine reversible transport via proton symport (periplasm) | H+ [periplasm] + L-Tyrosine [periplasm] ⇌ H+ [cytosol] + L-Tyrosine [cytosol] | several | - | BBBR_RS09425 or yddG | -
URAt2pp: Uracil transport in via proton symport (periplasm) | H+ [periplasm] + Uracil [periplasm] → H+ [cytosol] + Uracil [cytosol] | several | - | BBBR_RS04155 | -
URIt2pp: Uridine transport in via proton symport (periplasm) | H+ [periplasm] + Uridine [periplasm] ⇌ H+ [cytosol] + Uridine [cytosol] | several | - | - | -
XANt2pp: Xanthine transport in via proton symport (periplasm) | H+ [periplasm] + Xanthine [periplasm] → H+ [cytosol] + Xanthine [cytosol] | several | - | BBBR_RS04250 | -
XANtpp: Xanthine reversible transport (periplasm) | Xanthine [periplasm] ⇌ Xanthine [cytosol] | several | - | - | -
XYLt2pp: D-xylose transport in via proton symport (periplasm) | H+ [periplasm] + D-Xylose [periplasm] → H+ [cytosol] + D-Xylose [cytosol] | several | - | BBBR_RS04100 | -
ARBt2rpp: L-arabinose transport via proton symport (periplasm) | L-Arabinose [periplasm] + H+ [periplasm] ⇌ L-Arabinose [cytosol] + H+ [cytosol] | several | - | BBBR_RS06960 | -
ARBt3ipp: L-arabinose transport via proton antiport (periplasm) | L-Arabinose [cytosol] + H+ [periplasm] → H+ [cytosol] + L-Arabinose [periplasm] | several | - | BBBR_RS06775 | -
ARGabcpp: L-arginine transport via ABC system (periplasm) | ATP [cytosol] + H2O [cytosol] + L-Arginine [periplasm] → ADP [cytosol] + L-Arginine [cytosol] + H+ [cytosol] + Phosphate [cytosol] | several | 3.6.3.21 | BBBR_RS02280 and BBBR_RS02285 | -
ARGt3pp: L-arginine transport out via proton antiport (cytoplasm to periplasm) | L-Arginine [cytosol] + H+ [periplasm] → H+ [cytosol] + L-Arginine [periplasm] | several | - | BBBR_RS07080 | -
ASO4rt2rpp: Arsenate reversible transport via symport (periplasm) | H+ [periplasm] + Arsenate [periplasm] ⇌ Arsenate [cytosol] + H+ [cytosol] | several | - | BBBR_RS04170 | -
ASO4t4pp: Arsenate transporter via sodium antiport (periplasm) | Arsenate [cytosol] + Sodium [periplasm] → Sodium [cytosol] + Arsenate [periplasm] | several | - | - | -
CRNDt2rpp: D-carnitine outward transport (H+ antiport) | D-Carnitine [periplasm] + H+ [periplasm] ⇌ D-Carnitine [cytosol] + H+ [cytosol] | several | - | BBBR_RS07140 | -
CRNt8pp: L-carnitine/D-carnitine antiporter (periplasm) | D-Carnitine [cytosol] + L-Carnitine [periplasm] → L-Carnitine [cytosol] + D-Carnitine [periplasm] | several | - | - | -
DARBt2rpp: D-arabinose transport via proton symport (periplasm) | H+ [periplasm] + D Arabinose [periplasm] → H+ [cytosol] + D Arabinose [cytosol] | several | - | BBBR_RS06960 | -
DARBt3ipp: D-arabinose transport via proton antiport (periplasm) | H+ [periplasm] + D Arabinose [cytosol] → H+ [cytosol] + D Arabinose [periplasm] | several | - | BBBR_RS06775 or BBBR_RS00445 | -
GTHRDabc2pp: Glutathione export via ABC system (cytoplasm to periplasm) | ATP [cytosol] + Reduced glutathione [cytosol] + H2O [cytosol] → ADP [cytosol] + H+ [cytosol] + Phosphate [cytosol] + Reduced glutathione [periplasm] | several | - | - | -
GTHRDabcpp: Reduced glutathione via ABC system (periplasm) | ATP [cytosol] + H2O [cytosol] + Reduced glutathione [periplasm] → ADP [cytosol] + Reduced glutathione [cytosol] + H+ [cytosol] + Phosphate [cytosol] | several | - | BBBR_RS06110 and BBBR_RS06105 and BBBR_RS06100 and BBBR_RS00715 | -
LYSabcpp: L-lysine transport via ABC system (periplasm) | ATP [cytosol] + H2O [cytosol] + L-Lysine [periplasm] → ADP [cytosol] + H+ [cytosol] + L-Lysine [cytosol] + Phosphate [cytosol] | several | 3.6.3.21 | BBBR_RS02280 and BBBR_RS02285 | -
LYSt3pp: L-lysine transport out via proton antiport (cytoplasm to periplasm) | L-Lysine [cytosol] + H+ [periplasm] → H+ [cytosol] + L-Lysine [periplasm] | several | - | BBBR_RS07080 | -
MELIBt2pp: Melibiose transport in via symport (periplasm) | H+ [periplasm] + Melibiose [periplasm] → H+ [cytosol] + Melibiose [cytosol] | several | - | BBBR_RS07880 | -
MELIBt3ipp: Melibiose transport in via antiport (periplasm) | Melibiose [cytosol] + H+ [periplasm] → H+ [cytosol] + Melibiose [periplasm] | several | - | BBBR_RS06775 | -
THRt2pp: L-threonine efflux transport via proton antiport (periplasm) | L-Threonine [cytosol] + H+ [periplasm] → H+ [cytosol] + L-Threonine [periplasm] | several | - | BBBR_RS05170 | -
THRt2rpp: L-threonine reversible transport via proton symport (periplasm) | H+ [periplasm] + L-Threonine [periplasm] ⇌ H+ [cytosol] + L-Threonine [cytosol] | several | - | - | -

Genes: BBBR_RS03315, nagE, BBBR_RS00805, BBBR_RS08605, BBBR_RS09410, BBBR_RS06960, BBBR_RS06775, BBBR_RS02280, BBBR_RS02285, BBBR_RS07080, BBBR_RS04170, BBBR_RS06070, BBBR_RS07140, WP_032738108.1, BBBR_RS00445, era, BBBR_RS08905, dcuC, BBBR_RS09585, BBBR_RS04100, BBBR_RS06110, BBBR_RS06105, BBBR_RS06100, BBBR_RS00715, BBBR_RS04920, BBBR_RS09425, BBBR_RS07880, BBBR_RS05055, BBBR_RS01890, BBBR_RS09315, BBBR_RS07470, yddG, WP_032738203.1, WP_003829667.1, BBBR_RS05170, BBBR_RS04155, BBBR_RS04250